modelPP_Hemoglobin (edkerk/pcSecYeastSpecies): Reactions with no subsystem (part 7 of 115)
Organism: Komagataella phaffii GS115
18080 reactions and 849 genes.

1261. FAS3_8_no_1_fwd_complex_formation
   PAS_chr1-1_0008_folding + PAS_chr1-4_0295_folding => FAS3_8_no_1_fwd_complex  (cytoplasm)

1262. FAS3_10_no_1_fwd_complex_formation
   PAS_chr1-1_0008_folding + PAS_chr1-4_0295_folding => FAS3_10_no_1_fwd_complex  (cytoplasm)

1263. FAS3_12_no_1_fwd_complex_formation
   PAS_chr1-1_0008_folding + PAS_chr1-4_0295_folding => FAS3_12_no_1_fwd_complex  (cytoplasm)

1264. FAS3_14_no_1_fwd_complex_formation
   PAS_chr1-1_0008_folding + PAS_chr1-4_0295_folding => FAS3_14_no_1_fwd_complex  (cytoplasm)

1265. FAS3_16_no_1_fwd_complex_formation
   PAS_chr1-1_0008_folding + PAS_chr1-4_0295_folding => FAS3_16_no_1_fwd_complex  (cytoplasm)

1266. FAS3_18_no_1_fwd_complex_formation
   PAS_chr1-1_0008_folding + PAS_chr1-4_0295_folding => FAS3_18_no_1_fwd_complex  (cytoplasm)

1267. FAS4_4_no_1_fwd_complex_formation
   PAS_chr1-1_0008_folding + PAS_chr1-4_0295_folding => FAS4_4_no_1_fwd_complex  (cytoplasm)

1268. FAS4_6_no_1_fwd_complex_formation
   PAS_chr1-1_0008_folding + PAS_chr1-4_0295_folding => FAS4_6_no_1_fwd_complex  (cytoplasm)

1269. FAS4_8_no_1_fwd_complex_formation
   PAS_chr1-1_0008_folding + PAS_chr1-4_0295_folding => FAS4_8_no_1_fwd_complex  (cytoplasm)

1270. FAS4_10_no_1_fwd_complex_formation
   PAS_chr1-1_0008_folding + PAS_chr1-4_0295_folding => FAS4_10_no_1_fwd_complex  (cytoplasm)

1271. FAS4_12_no_1_fwd_complex_formation
   PAS_chr1-1_0008_folding + PAS_chr1-4_0295_folding => FAS4_12_no_1_fwd_complex  (cytoplasm)

1272. FAS4_14_no_1_fwd_complex_formation
   PAS_chr1-1_0008_folding + PAS_chr1-4_0295_folding => FAS4_14_no_1_fwd_complex  (cytoplasm)

1273. FAS4_16_no_1_fwd_complex_formation
   PAS_chr1-1_0008_folding + PAS_chr1-4_0295_folding => FAS4_16_no_1_fwd_complex  (cytoplasm)

1274. FAS4_18_no_1_fwd_complex_formation
   PAS_chr1-1_0008_folding + PAS_chr1-4_0295_folding => FAS4_18_no_1_fwd_complex  (cytoplasm)

1275. FAS5_12_no_1_fwd_complex_formation
   PAS_chr1-1_0008_folding + PAS_chr1-4_0295_folding => FAS5_12_no_1_fwd_complex  (cytoplasm)

1276. FAS5_14_no_1_fwd_complex_formation
   PAS_chr1-1_0008_folding + PAS_chr1-4_0295_folding => FAS5_14_no_1_fwd_complex  (cytoplasm)

1277. FAS5_16_no_1_fwd_complex_formation
   PAS_chr1-1_0008_folding + PAS_chr1-4_0295_folding => FAS5_16_no_1_fwd_complex  (cytoplasm)

1278. FAS5_18_no_1_fwd_complex_formation
   PAS_chr1-1_0008_folding + PAS_chr1-4_0295_folding => FAS5_18_no_1_fwd_complex  (cytoplasm)

1279. PAS_chr1-1_0008 Misfolding
   PAS_chr1-1_0008_folding => PAS_chr1-1_0008_misfolding  (cytoplasm)

1280. PAS_chr1-1_0008 Misfolding
   PAS_chr1-1_0008_misfolding => PAS_chr1-1_0008_subunit  (cytoplasm)

1281. r_PAS_chr1-1_0008_subunit_degradation
   2689 H2O + 2689 ATP + PAS_chr1-1_0008_subunit => 2689 H+ + 2689 Phosphate + 85 L-Glutamine + 141 L-Glutamate + 2689 ADP + 40 L-Methionine + 167 L-Serine + 138 L-Alanine + 97 L-Aspartate + 143 Glycine + 86 L-Asparagine + 73 L-Arginine + 23 L-Tryptophan + 103 L-Phenylalanine + 147 L-Lysine + 66 L-Tyrosine + 125 L-Threonine + 14 L-Cysteine + 186 L-Leucine + 41 L-Histidine + 160 L-Valine + 102 L-Proline + 133 L-Isoleucine  (cytoplasm)

1282. r_PAS_chr1-1_0009_peptide_translation
   5910 H2O + 2955 ATP + 2955 GTP + 58 L-Tyrosyl-tRNA(Tyr) + 88 L-Alanyl-tRNA(Ala) + 72 L-Arginyl-tRNA(Arg) + 78 L-Asparaginyl-tRNA(Asn) + 9 L-Cysteinyl-tRNA(Cys) + 50 L-Glutaminyl-tRNA(Gln) + 82 Glycyl-tRNA(Gly) + 33 L-Histidyl-tRNA(His) + 98 L-Isoleucyl-tRNA(Ile) + 147 L-Leucyl-tRNA(Leu) + 84 L-Lysine-tRNA (Lys) + 28 L-Methionyl-tRNA (Met) + 61 L-Phenylalanyl-tRNA(Phe) + 64 L-Prolyl-tRNA(Pro) + 168 L-Seryl-tRNA(Ser) + 75 L-Threonyl-tRNA(Thr) + 13 L-Tryptophanyl-tRNA(Trp) + 105 L-Valyl-tRNA(Val) + 76 L-Aspartyl-tRNA(Asp) + 88 L-Glutamyl-tRNA(Glu) => 5910 H+ + 5910 Phosphate + 2955 ADP + 2955 GDP + 58 tRNA(Tyr) + 88 tRNA(Ala) + 72 tRNA(Arg) + 78 tRNA(Asn) + 9 tRNA(Cys) + 50 tRNA(Gln) + 82 tRNA(Gly) + 33 tRNA(His) + 98 tRNA(Ile) + 147 tRNA(Leu) + 84 tRNA(Lys) + 28 tRNA(Met) + 61 tRNA(Phe) + 64 tRNA(Pro) + 168 tRNA(Ser) + 75 tRNA(Thr) + 13 tRNA(Trp) + 105 tRNA(Val) + 76 tRNA(Asp) + 88 tRNA (Glu) + PAS_chr1-1_0009_peptide  (cytoplasm)

1283. PAS_chr1-1_0009 signal peptide recognition
   PAS_chr1-1_0009_peptide => PAS_chr1-1_0009_translocate_1  (cytoplasm)

1284. PAS_chr1-1_0009 signal peptide recognition
   PAS_chr1-1_0009_translocate_1 => PAS_chr1-1_0009_translocate_2  (cytoplasm)

1285. Biding of PAS_chr1-1_0009-SRPC-SRC to the translocator SEC61C SRCPC and SRC dissociation
   2 H2O + 2 GTP + PAS_chr1-1_0009_translocate_2 => H+ + 2 Phosphate + 2 GDP + PAS_chr1-1_0009_translocate_3  (cytoplasm)

1286. Biding of PAS_chr1-1_0009-SRPC-SRC to the translocator SEC61C alternative SRCPC and SRC dissociation
   2 H2O + 2 GTP + PAS_chr1-1_0009_translocate_2 => H+ + 2 Phosphate + 2 GDP + PAS_chr1-1_0009_translocate_3  (cytoplasm)

1287. r_PAS_chr1-1_0013_peptide_translation
   2174 H2O + 1087 ATP + 1087 GTP + 25 L-Tyrosyl-tRNA(Tyr) + 18 L-Alanyl-tRNA(Ala) + 25 L-Arginyl-tRNA(Arg) + 26 L-Asparaginyl-tRNA(Asn) + 6 L-Cysteinyl-tRNA(Cys) + 22 L-Glutaminyl-tRNA(Gln) + 35 Glycyl-tRNA(Gly) + 27 L-Histidyl-tRNA(His) + 47 L-Isoleucyl-tRNA(Ile) + 55 L-Leucyl-tRNA(Leu) + 32 L-Lysine-tRNA (Lys) + 12 L-Methionyl-tRNA (Met) + 34 L-Phenylalanyl-tRNA(Phe) + 20 L-Prolyl-tRNA(Pro) + 35 L-Seryl-tRNA(Ser) + 22 L-Threonyl-tRNA(Thr) + 15 L-Tryptophanyl-tRNA(Trp) + 37 L-Valyl-tRNA(Val) + 26 L-Aspartyl-tRNA(Asp) + 24 L-Glutamyl-tRNA(Glu) => 2174 H+ + 2174 Phosphate + 1087 ADP + 1087 GDP + 25 tRNA(Tyr) + 18 tRNA(Ala) + 25 tRNA(Arg) + 26 tRNA(Asn) + 6 tRNA(Cys) + 22 tRNA(Gln) + 35 tRNA(Gly) + 27 tRNA(His) + 47 tRNA(Ile) + 55 tRNA(Leu) + 32 tRNA(Lys) + 12 tRNA(Met) + 34 tRNA(Phe) + 20 tRNA(Pro) + 35 tRNA(Ser) + 22 tRNA(Thr) + 15 tRNA(Trp) + 37 tRNA(Val) + 26 tRNA(Asp) + 24 tRNA (Glu) + PAS_chr1-1_0013_peptide  (cytoplasm)

1288. PAS_chr1-1_0013_Post_translation_PSTA_sec_RAC_complex
   PAS_chr1-1_0013_peptide => PAS_chr1-1_0013_translocate_1  (cytoplasm)

1289. PAS_chr1-1_0013_Post_translation_PSTA_sec_Ssa1_Ydj1_Snl1_complex
   H2O + ATP + PAS_chr1-1_0013_translocate_1 => H+ + Phosphate + ADP + PAS_chr1-1_0013_translocate_2  (cytoplasm)

1290. PAS_chr1-1_0013_Post_translation_PSTA_sec_SEC61SEC63C_complex
   PAS_chr1-1_0013_translocate_2 => PAS_chr1-1_0013_translocate_3  (cytoplasm)

1291. r_PAS_chr1-1_0028_peptide_translation
   2126 H2O + 1063 ATP + 1063 GTP + 15 L-Tyrosyl-tRNA(Tyr) + 38 L-Alanyl-tRNA(Ala) + 23 L-Arginyl-tRNA(Arg) + 21 L-Asparaginyl-tRNA(Asn) + 14 L-Cysteinyl-tRNA(Cys) + 24 L-Glutaminyl-tRNA(Gln) + 51 Glycyl-tRNA(Gly) + 4 L-Histidyl-tRNA(His) + 45 L-Isoleucyl-tRNA(Ile) + 53 L-Leucyl-tRNA(Leu) + 18 L-Lysine-tRNA (Lys) + 17 L-Methionyl-tRNA (Met) + 45 L-Phenylalanyl-tRNA(Phe) + 17 L-Prolyl-tRNA(Pro) + 25 L-Seryl-tRNA(Ser) + 36 L-Threonyl-tRNA(Thr) + 9 L-Tryptophanyl-tRNA(Trp) + 37 L-Valyl-tRNA(Val) + 21 L-Aspartyl-tRNA(Asp) + 18 L-Glutamyl-tRNA(Glu) => 2126 H+ + 2126 Phosphate + 1063 ADP + 1063 GDP + 15 tRNA(Tyr) + 38 tRNA(Ala) + 23 tRNA(Arg) + 21 tRNA(Asn) + 14 tRNA(Cys) + 24 tRNA(Gln) + 51 tRNA(Gly) + 4 tRNA(His) + 45 tRNA(Ile) + 53 tRNA(Leu) + 18 tRNA(Lys) + 17 tRNA(Met) + 45 tRNA(Phe) + 17 tRNA(Pro) + 25 tRNA(Ser) + 36 tRNA(Thr) + 9 tRNA(Trp) + 37 tRNA(Val) + 21 tRNA(Asp) + 18 tRNA (Glu) + PAS_chr1-1_0028_peptide  (cytoplasm)

1292. PAS_chr1-1_0028_Post_translation_PSTA_sec_RAC_complex
   PAS_chr1-1_0028_peptide => PAS_chr1-1_0028_translocate_1  (cytoplasm)

1293. PAS_chr1-1_0028_Post_translation_PSTA_sec_Ssa1_Ydj1_Snl1_complex
   H2O + ATP + PAS_chr1-1_0028_translocate_1 => H+ + Phosphate + ADP + PAS_chr1-1_0028_translocate_2  (cytoplasm)

1294. PAS_chr1-1_0028_Post_translation_PSTA_sec_SEC61SEC63C_complex
   PAS_chr1-1_0028_translocate_2 => PAS_chr1-1_0028_translocate_3  (cytoplasm)

1295. r_PAS_chr1-1_0030_peptide_translation
   2342 H2O + 1171 ATP + 1171 GTP + 19 L-Tyrosyl-tRNA(Tyr) + 55 L-Alanyl-tRNA(Ala) + 18 L-Arginyl-tRNA(Arg) + 22 L-Asparaginyl-tRNA(Asn) + 9 L-Cysteinyl-tRNA(Cys) + 12 L-Glutaminyl-tRNA(Gln) + 52 Glycyl-tRNA(Gly) + 4 L-Histidyl-tRNA(His) + 51 L-Isoleucyl-tRNA(Ile) + 61 L-Leucyl-tRNA(Leu) + 30 L-Lysine-tRNA (Lys) + 14 L-Methionyl-tRNA (Met) + 36 L-Phenylalanyl-tRNA(Phe) + 22 L-Prolyl-tRNA(Pro) + 48 L-Seryl-tRNA(Ser) + 23 L-Threonyl-tRNA(Thr) + 15 L-Tryptophanyl-tRNA(Trp) + 50 L-Valyl-tRNA(Val) + 16 L-Aspartyl-tRNA(Asp) + 28 L-Glutamyl-tRNA(Glu) => 2342 H+ + 2342 Phosphate + 1171 ADP + 1171 GDP + 19 tRNA(Tyr) + 55 tRNA(Ala) + 18 tRNA(Arg) + 22 tRNA(Asn) + 9 tRNA(Cys) + 12 tRNA(Gln) + 52 tRNA(Gly) + 4 tRNA(His) + 51 tRNA(Ile) + 61 tRNA(Leu) + 30 tRNA(Lys) + 14 tRNA(Met) + 36 tRNA(Phe) + 22 tRNA(Pro) + 48 tRNA(Ser) + 23 tRNA(Thr) + 15 tRNA(Trp) + 50 tRNA(Val) + 16 tRNA(Asp) + 28 tRNA (Glu) + PAS_chr1-1_0030_peptide  (cytoplasm)

1296. PAS_chr1-1_0030_Post_translation_PSTA_sec_RAC_complex
   PAS_chr1-1_0030_peptide => PAS_chr1-1_0030_translocate_1  (cytoplasm)

1297. PAS_chr1-1_0030_Post_translation_PSTA_sec_Ssa1_Ydj1_Snl1_complex
   H2O + ATP + PAS_chr1-1_0030_translocate_1 => H+ + Phosphate + ADP + PAS_chr1-1_0030_translocate_2  (cytoplasm)

1298. PAS_chr1-1_0030_Post_translation_PSTA_sec_SEC61SEC63C_complex
   PAS_chr1-1_0030_translocate_2 => PAS_chr1-1_0030_translocate_3  (cytoplasm)

1299. r_PAS_chr1-1_0044_peptide_translation
   1338 H2O + 669 ATP + 669 GTP + 11 L-Tyrosyl-tRNA(Tyr) + 15 L-Alanyl-tRNA(Ala) + 14 L-Arginyl-tRNA(Arg) + 17 L-Asparaginyl-tRNA(Asn) + 3 L-Cysteinyl-tRNA(Cys) + 13 L-Glutaminyl-tRNA(Gln) + 14 Glycyl-tRNA(Gly) + 11 L-Histidyl-tRNA(His) + 25 L-Isoleucyl-tRNA(Ile) + 44 L-Leucyl-tRNA(Leu) + 19 L-Lysine-tRNA (Lys) + 8 L-Methionyl-tRNA (Met) + 20 L-Phenylalanyl-tRNA(Phe) + 9 L-Prolyl-tRNA(Pro) + 26 L-Seryl-tRNA(Ser) + 18 L-Threonyl-tRNA(Thr) + 6 L-Tryptophanyl-tRNA(Trp) + 21 L-Valyl-tRNA(Val) + 22 L-Aspartyl-tRNA(Asp) + 18 L-Glutamyl-tRNA(Glu) => 1338 H+ + 1338 Phosphate + 669 ADP + 669 GDP + 11 tRNA(Tyr) + 15 tRNA(Ala) + 14 tRNA(Arg) + 17 tRNA(Asn) + 3 tRNA(Cys) + 13 tRNA(Gln) + 14 tRNA(Gly) + 11 tRNA(His) + 25 tRNA(Ile) + 44 tRNA(Leu) + 19 tRNA(Lys) + 8 tRNA(Met) + 20 tRNA(Phe) + 9 tRNA(Pro) + 26 tRNA(Ser) + 18 tRNA(Thr) + 6 tRNA(Trp) + 21 tRNA(Val) + 22 tRNA(Asp) + 18 tRNA (Glu) + PAS_chr1-1_0044_peptide  (cytoplasm)

1300. PAS_chr1-1_0044 signal peptide recognition
   PAS_chr1-1_0044_peptide => PAS_chr1-1_0044_translocate_1  (cytoplasm)

1301. PAS_chr1-1_0044 signal peptide recognition
   PAS_chr1-1_0044_translocate_1 => PAS_chr1-1_0044_translocate_2  (cytoplasm)

1302. Biding of PAS_chr1-1_0044-SRPC-SRC to the translocator SEC61C SRCPC and SRC dissociation
   2 H2O + 2 GTP + PAS_chr1-1_0044_translocate_2 => H+ + 2 Phosphate + 2 GDP + PAS_chr1-1_0044_translocate_3  (cytoplasm)

1303. Biding of PAS_chr1-1_0044-SRPC-SRC to the translocator SEC61C alternative SRCPC and SRC dissociation
   2 H2O + 2 GTP + PAS_chr1-1_0044_translocate_2 => H+ + 2 Phosphate + 2 GDP + PAS_chr1-1_0044_translocate_3  (cytoplasm)

1304. r_PAS_chr1-1_0047_peptide_translation
   2166 H2O + 1083 ATP + 1083 GTP + 18 L-Tyrosyl-tRNA(Tyr) + 27 L-Alanyl-tRNA(Ala) + 27 L-Arginyl-tRNA(Arg) + 29 L-Asparaginyl-tRNA(Asn) + 3 L-Cysteinyl-tRNA(Cys) + 20 L-Glutaminyl-tRNA(Gln) + 24 Glycyl-tRNA(Gly) + 13 L-Histidyl-tRNA(His) + 40 L-Isoleucyl-tRNA(Ile) + 54 L-Leucyl-tRNA(Leu) + 40 L-Lysine-tRNA (Lys) + 11 L-Methionyl-tRNA (Met) + 33 L-Phenylalanyl-tRNA(Phe) + 27 L-Prolyl-tRNA(Pro) + 39 L-Seryl-tRNA(Ser) + 35 L-Threonyl-tRNA(Thr) + 3 L-Tryptophanyl-tRNA(Trp) + 29 L-Valyl-tRNA(Val) + 22 L-Aspartyl-tRNA(Asp) + 47 L-Glutamyl-tRNA(Glu) => 2166 H+ + 2166 Phosphate + 1083 ADP + 1083 GDP + 18 tRNA(Tyr) + 27 tRNA(Ala) + 27 tRNA(Arg) + 29 tRNA(Asn) + 3 tRNA(Cys) + 20 tRNA(Gln) + 24 tRNA(Gly) + 13 tRNA(His) + 40 tRNA(Ile) + 54 tRNA(Leu) + 40 tRNA(Lys) + 11 tRNA(Met) + 33 tRNA(Phe) + 27 tRNA(Pro) + 39 tRNA(Ser) + 35 tRNA(Thr) + 3 tRNA(Trp) + 29 tRNA(Val) + 22 tRNA(Asp) + 47 tRNA (Glu) + PAS_chr1-1_0047_peptide  (cytoplasm)

1305. r_PAS_chr1-1_0050_peptide_translation
   1898 H2O + 949 ATP + 949 GTP + 9 L-Tyrosyl-tRNA(Tyr) + 56 L-Alanyl-tRNA(Ala) + 17 L-Arginyl-tRNA(Arg) + 16 L-Asparaginyl-tRNA(Asn) + L-Cysteinyl-tRNA(Cys) + 13 L-Glutaminyl-tRNA(Gln) + 28 Glycyl-tRNA(Gly) + 4 L-Histidyl-tRNA(His) + 34 L-Isoleucyl-tRNA(Ile) + 35 L-Leucyl-tRNA(Leu) + 39 L-Lysine-tRNA (Lys) + 7 L-Methionyl-tRNA (Met) + 14 L-Phenylalanyl-tRNA(Phe) + 35 L-Prolyl-tRNA(Pro) + 44 L-Seryl-tRNA(Ser) + 30 L-Threonyl-tRNA(Thr) + 3 L-Tryptophanyl-tRNA(Trp) + 32 L-Valyl-tRNA(Val) + 21 L-Aspartyl-tRNA(Asp) + 36 L-Glutamyl-tRNA(Glu) => 1898 H+ + 1898 Phosphate + 949 ADP + 949 GDP + 9 tRNA(Tyr) + 56 tRNA(Ala) + 17 tRNA(Arg) + 16 tRNA(Asn) + tRNA(Cys) + 13 tRNA(Gln) + 28 tRNA(Gly) + 4 tRNA(His) + 34 tRNA(Ile) + 35 tRNA(Leu) + 39 tRNA(Lys) + 7 tRNA(Met) + 14 tRNA(Phe) + 35 tRNA(Pro) + 44 tRNA(Ser) + 30 tRNA(Thr) + 3 tRNA(Trp) + 32 tRNA(Val) + 21 tRNA(Asp) + 36 tRNA (Glu) + PAS_chr1-1_0050_peptide  (cytoplasm)

1306. r_PAS_chr1-1_0054_peptide_translation
   1546 H2O + 773 ATP + 773 GTP + 7 L-Tyrosyl-tRNA(Tyr) + 24 L-Alanyl-tRNA(Ala) + 22 L-Arginyl-tRNA(Arg) + 10 L-Asparaginyl-tRNA(Asn) + 4 L-Cysteinyl-tRNA(Cys) + 13 L-Glutaminyl-tRNA(Gln) + 26 Glycyl-tRNA(Gly) + 9 L-Histidyl-tRNA(His) + 32 L-Isoleucyl-tRNA(Ile) + 39 L-Leucyl-tRNA(Leu) + 34 L-Lysine-tRNA (Lys) + 16 L-Methionyl-tRNA (Met) + 8 L-Phenylalanyl-tRNA(Phe) + 18 L-Prolyl-tRNA(Pro) + 28 L-Seryl-tRNA(Ser) + 15 L-Threonyl-tRNA(Thr) + 29 L-Valyl-tRNA(Val) + 22 L-Aspartyl-tRNA(Asp) + 30 L-Glutamyl-tRNA(Glu) => 1546 H+ + 1546 Phosphate + 773 ADP + 773 GDP + 7 tRNA(Tyr) + 24 tRNA(Ala) + 22 tRNA(Arg) + 10 tRNA(Asn) + 4 tRNA(Cys) + 13 tRNA(Gln) + 26 tRNA(Gly) + 9 tRNA(His) + 32 tRNA(Ile) + 39 tRNA(Leu) + 34 tRNA(Lys) + 16 tRNA(Met) + 8 tRNA(Phe) + 18 tRNA(Pro) + 28 tRNA(Ser) + 15 tRNA(Thr) + 29 tRNA(Val) + 22 tRNA(Asp) + 30 tRNA (Glu) + PAS_chr1-1_0054_peptide  (cytoplasm)

1307. PAS_chr1-1_0054 folding into c
   PAS_chr1-1_0054_peptide => PAS_chr1-1_0054_folding  (cytoplasm)

1308. NTP1_no_4_fwd_complex_formation
   PAS_chr1-1_0054_folding => NTP1_no_4_fwd_complex  (cytoplasm)

1309. PAS_chr1-1_0054 Misfolding
   PAS_chr1-1_0054_folding => PAS_chr1-1_0054_misfolding  (cytoplasm)

1310. PAS_chr1-1_0054 Misfolding
   PAS_chr1-1_0054_misfolding => PAS_chr1-1_0054_subunit  (cytoplasm)

1311. r_PAS_chr1-1_0054_subunit_degradation
   500 H2O + 500 ATP + PAS_chr1-1_0054_subunit => 500 H+ + 500 Phosphate + 13 L-Glutamine + 30 L-Glutamate + 500 ADP + 16 L-Methionine + 28 L-Serine + 24 L-Alanine + 22 L-Aspartate + 26 Glycine + 10 L-Asparagine + 22 L-Arginine + 8 L-Phenylalanine + 34 L-Lysine + 7 L-Tyrosine + 15 L-Threonine + 4 L-Cysteine + 39 L-Leucine + 9 L-Histidine + 29 L-Valine + 18 L-Proline + 32 L-Isoleucine  (cytoplasm)

1312. Mach_proteasome_complex_formation
   PAS_chr1-3_0195_folding [cytoplasm] + PAS_chr1-1_0054_folding [cytoplasm] + PAS_chr1-1_0079_folding [cytoplasm] + PAS_chr1-1_0299_folding [cytoplasm] + PAS_chr3_0881_folding [cytoplasm] + PAS_chr4_0736_folding [cytoplasm] + PAS_chr4_0731_folding [cytoplasm] + PAS_chr4_0300_folding [cytoplasm] + PAS_chr4_0387_folding [cytoplasm] + PAS_chr2-1_0892_folding [cytoplasm] + PAS_chr2-2_0445_folding [nucleus] + PAS_chr3_0748_folding [cytoplasm] + PAS_chr2-1_0122_folding [cytoplasm] + PAS_chr2-2_0073_folding [cytoplasm] + PAS_chr1-4_0117_folding [cytoplasm] + PAS_chr4_0668_folding [cytoplasm] + PAS_chr4_0776_folding [cytoplasm] + PAS_chr1-4_0567_folding [cytoplasm] + PAS_chr4_0066_folding [cytoplasm] + PAS_chr2-1_0188_folding [cytoplasm] + PAS_chr4_0506_folding [cytoplasm] + PAS_chr3_0450_folding [cytoplasm] + PAS_chr3_1129_folding [nucleus] + PAS_chr2-1_0291_folding [cytoplasm] + PAS_chr3_0699_folding [cytoplasm] + PAS_chr3_1069_folding [cytoplasm] + PAS_chr4_0299_folding [nucleus] + PAS_chr3_0223_folding [cytoplasm] + PAS_chr2-2_0341_folding [cytoplasm] + PAS_c034_0038_folding [cytoplasm] + PAS_chr3_0457_folding [cytoplasm] + PAS_chr3_0898_folding [cytoplasm] + PAS_chr2-1_0656_folding [cytoplasm] + PAS_chr3_1083_folding [cytoplasm] + PAS_chr2-1_0597_folding [cytoplasm] + PAS_chr1-3_0258_folding [cytoplasm] + PAS_chr3_0117_folding [cytoplasm] + PAS_chr2-1_0164_folding [cytoplasm] + PAS_chr1-1_0363_folding [cytoplasm] + PAS_chr3_0710_folding [cytoplasm] + PAS_chr4_0761_folding [nucleus] + PAS_chr3_0776_folding [cytoplasm] => Mach_proteasome_complex [cytoplasm]

1313. r_PAS_chr1-1_0062_peptide_translation
   1010 H2O + 505 ATP + 505 GTP + 8 L-Tyrosyl-tRNA(Tyr) + 17 L-Alanyl-tRNA(Ala) + 19 L-Arginyl-tRNA(Arg) + 6 L-Asparaginyl-tRNA(Asn) + 4 L-Cysteinyl-tRNA(Cys) + 9 L-Glutaminyl-tRNA(Gln) + 13 Glycyl-tRNA(Gly) + 7 L-Histidyl-tRNA(His) + 12 L-Isoleucyl-tRNA(Ile) + 23 L-Leucyl-tRNA(Leu) + 18 L-Lysine-tRNA (Lys) + 10 L-Methionyl-tRNA (Met) + 9 L-Phenylalanyl-tRNA(Phe) + 14 L-Prolyl-tRNA(Pro) + 10 L-Seryl-tRNA(Ser) + 19 L-Threonyl-tRNA(Thr) + L-Tryptophanyl-tRNA(Trp) + 18 L-Valyl-tRNA(Val) + 13 L-Aspartyl-tRNA(Asp) + 22 L-Glutamyl-tRNA(Glu) => 1010 H+ + 1010 Phosphate + 505 ADP + 505 GDP + 8 tRNA(Tyr) + 17 tRNA(Ala) + 19 tRNA(Arg) + 6 tRNA(Asn) + 4 tRNA(Cys) + 9 tRNA(Gln) + 13 tRNA(Gly) + 7 tRNA(His) + 12 tRNA(Ile) + 23 tRNA(Leu) + 18 tRNA(Lys) + 10 tRNA(Met) + 9 tRNA(Phe) + 14 tRNA(Pro) + 10 tRNA(Ser) + 19 tRNA(Thr) + tRNA(Trp) + 18 tRNA(Val) + 13 tRNA(Asp) + 22 tRNA (Glu) + PAS_chr1-1_0062_peptide  (cytoplasm)

1314. PAS_chr1-1_0062 folding into c
   PAS_chr1-1_0062_peptide => PAS_chr1-1_0062_folding  (cytoplasm)

1315. GTP89H_no_1_fwd_complex_formation
   PAS_chr1-1_0062_folding => GTP89H_no_1_fwd_complex  (cytoplasm)

1316. OXPTPH_no_1_fwd_complex_formation
   PAS_chr1-1_0062_folding => OXPTPH_no_1_fwd_complex  (cytoplasm)

1317. FAPTPAH_no_1_fwd_complex_formation
   PAS_chr1-1_0062_folding => FAPTPAH_no_1_fwd_complex  (cytoplasm)

1318. 25DAPTPM_no_1_fwd_complex_formation
   PAS_chr1-1_0062_folding => 25DAPTPM_no_1_fwd_complex  (cytoplasm)

1319. PAS_chr1-1_0062 Misfolding
   PAS_chr1-1_0062_folding => PAS_chr1-1_0062_misfolding  (cytoplasm)

1320. PAS_chr1-1_0062 Misfolding
   PAS_chr1-1_0062_misfolding => PAS_chr1-1_0062_subunit  (cytoplasm)

1321. r_PAS_chr1-1_0062_subunit_degradation
   326 H2O + 326 ATP + PAS_chr1-1_0062_subunit => 326 H+ + 326 Phosphate + 9 L-Glutamine + 22 L-Glutamate + 326 ADP + 10 L-Methionine + 10 L-Serine + 17 L-Alanine + 13 L-Aspartate + 13 Glycine + 6 L-Asparagine + 19 L-Arginine + L-Tryptophan + 9 L-Phenylalanine + 18 L-Lysine + 8 L-Tyrosine + 19 L-Threonine + 4 L-Cysteine + 23 L-Leucine + 7 L-Histidine + 18 L-Valine + 14 L-Proline + 12 L-Isoleucine  (cytoplasm)

1322. r_PAS_chr1-1_0063_peptide_translation
   2734 H2O + 1367 ATP + 1367 GTP + 30 L-Tyrosyl-tRNA(Tyr) + 26 L-Alanyl-tRNA(Ala) + 23 L-Arginyl-tRNA(Arg) + 47 L-Asparaginyl-tRNA(Asn) + 8 L-Cysteinyl-tRNA(Cys) + 30 L-Glutaminyl-tRNA(Gln) + 40 Glycyl-tRNA(Gly) + 19 L-Histidyl-tRNA(His) + 38 L-Isoleucyl-tRNA(Ile) + 65 L-Leucyl-tRNA(Leu) + 44 L-Lysine-tRNA (Lys) + 17 L-Methionyl-tRNA (Met) + 41 L-Phenylalanyl-tRNA(Phe) + 25 L-Prolyl-tRNA(Pro) + 69 L-Seryl-tRNA(Ser) + 25 L-Threonyl-tRNA(Thr) + 10 L-Tryptophanyl-tRNA(Trp) + 38 L-Valyl-tRNA(Val) + 45 L-Aspartyl-tRNA(Asp) + 43 L-Glutamyl-tRNA(Glu) => 2734 H+ + 2734 Phosphate + 1367 ADP + 1367 GDP + 30 tRNA(Tyr) + 26 tRNA(Ala) + 23 tRNA(Arg) + 47 tRNA(Asn) + 8 tRNA(Cys) + 30 tRNA(Gln) + 40 tRNA(Gly) + 19 tRNA(His) + 38 tRNA(Ile) + 65 tRNA(Leu) + 44 tRNA(Lys) + 17 tRNA(Met) + 41 tRNA(Phe) + 25 tRNA(Pro) + 69 tRNA(Ser) + 25 tRNA(Thr) + 10 tRNA(Trp) + 38 tRNA(Val) + 45 tRNA(Asp) + 43 tRNA (Glu) + PAS_chr1-1_0063_peptide  (cytoplasm)

1323. PAS_chr1-1_0063_Post_translation_PSTA_sec_RAC_complex
   PAS_chr1-1_0063_peptide => PAS_chr1-1_0063_translocate_1  (cytoplasm)

1324. PAS_chr1-1_0063_Post_translation_PSTA_sec_Ssa1_Ydj1_Snl1_complex
   H2O + ATP + PAS_chr1-1_0063_translocate_1 => H+ + Phosphate + ADP + PAS_chr1-1_0063_translocate_2  (cytoplasm)

1325. PAS_chr1-1_0063_Post_translation_PSTA_sec_SEC61SEC63C_complex
   PAS_chr1-1_0063_translocate_2 => PAS_chr1-1_0063_translocate_3  (cytoplasm)

1326. r_PAS_chr1-1_0067_peptide_translation
   2126 H2O + 1063 ATP + 1063 GTP + 18 L-Tyrosyl-tRNA(Tyr) + 35 L-Alanyl-tRNA(Ala) + 21 L-Arginyl-tRNA(Arg) + 26 L-Asparaginyl-tRNA(Asn) + 5 L-Cysteinyl-tRNA(Cys) + 23 L-Glutaminyl-tRNA(Gln) + 32 Glycyl-tRNA(Gly) + 11 L-Histidyl-tRNA(His) + 31 L-Isoleucyl-tRNA(Ile) + 59 L-Leucyl-tRNA(Leu) + 35 L-Lysine-tRNA (Lys) + 6 L-Methionyl-tRNA (Met) + 17 L-Phenylalanyl-tRNA(Phe) + 22 L-Prolyl-tRNA(Pro) + 44 L-Seryl-tRNA(Ser) + 27 L-Threonyl-tRNA(Thr) + 4 L-Tryptophanyl-tRNA(Trp) + 45 L-Valyl-tRNA(Val) + 39 L-Aspartyl-tRNA(Asp) + 31 L-Glutamyl-tRNA(Glu) => 2126 H+ + 2126 Phosphate + 1063 ADP + 1063 GDP + 18 tRNA(Tyr) + 35 tRNA(Ala) + 21 tRNA(Arg) + 26 tRNA(Asn) + 5 tRNA(Cys) + 23 tRNA(Gln) + 32 tRNA(Gly) + 11 tRNA(His) + 31 tRNA(Ile) + 59 tRNA(Leu) + 35 tRNA(Lys) + 6 tRNA(Met) + 17 tRNA(Phe) + 22 tRNA(Pro) + 44 tRNA(Ser) + 27 tRNA(Thr) + 4 tRNA(Trp) + 45 tRNA(Val) + 39 tRNA(Asp) + 31 tRNA (Glu) + PAS_chr1-1_0067_peptide  (cytoplasm)

1327. PAS_chr1-1_0067 folding into c
   PAS_chr1-1_0067_peptide => PAS_chr1-1_0067_folding  (cytoplasm)

1328. ACGAMPM_no_1_fwd_complex_formation
   PAS_chr1-1_0067_folding => ACGAMPM_no_1_fwd_complex  (cytoplasm)

1329. ACGAMPM_no_1_rvs_complex_formation
   PAS_chr1-1_0067_folding => ACGAMPM_no_1_rvs_complex  (cytoplasm)

1330. PAS_chr1-1_0067 Misfolding
   PAS_chr1-1_0067_folding => PAS_chr1-1_0067_misfolding  (cytoplasm)

1331. PAS_chr1-1_0067 Misfolding
   PAS_chr1-1_0067_misfolding => PAS_chr1-1_0067_subunit  (cytoplasm)

1332. r_PAS_chr1-1_0067_subunit_degradation
   689 H2O + 689 ATP + PAS_chr1-1_0067_subunit => 689 H+ + 689 Phosphate + 23 L-Glutamine + 31 L-Glutamate + 689 ADP + 6 L-Methionine + 44 L-Serine + 35 L-Alanine + 39 L-Aspartate + 32 Glycine + 26 L-Asparagine + 21 L-Arginine + 4 L-Tryptophan + 17 L-Phenylalanine + 35 L-Lysine + 18 L-Tyrosine + 27 L-Threonine + 5 L-Cysteine + 59 L-Leucine + 11 L-Histidine + 45 L-Valine + 22 L-Proline + 31 L-Isoleucine  (cytoplasm)

1333. r_PAS_chr1-1_0069_peptide_translation
   2282 H2O + 1141 ATP + 1141 GTP + 25 L-Tyrosyl-tRNA(Tyr) + 27 L-Alanyl-tRNA(Ala) + 30 L-Arginyl-tRNA(Arg) + 35 L-Asparaginyl-tRNA(Asn) + 10 L-Cysteinyl-tRNA(Cys) + 14 L-Glutaminyl-tRNA(Gln) + 27 Glycyl-tRNA(Gly) + 13 L-Histidyl-tRNA(His) + 43 L-Isoleucyl-tRNA(Ile) + 69 L-Leucyl-tRNA(Leu) + 24 L-Lysine-tRNA (Lys) + 23 L-Methionyl-tRNA (Met) + 50 L-Phenylalanyl-tRNA(Phe) + 23 L-Prolyl-tRNA(Pro) + 34 L-Seryl-tRNA(Ser) + 28 L-Threonyl-tRNA(Thr) + 19 L-Tryptophanyl-tRNA(Trp) + 35 L-Valyl-tRNA(Val) + 24 L-Aspartyl-tRNA(Asp) + 17 L-Glutamyl-tRNA(Glu) => 2282 H+ + 2282 Phosphate + 1141 ADP + 1141 GDP + 25 tRNA(Tyr) + 27 tRNA(Ala) + 30 tRNA(Arg) + 35 tRNA(Asn) + 10 tRNA(Cys) + 14 tRNA(Gln) + 27 tRNA(Gly) + 13 tRNA(His) + 43 tRNA(Ile) + 69 tRNA(Leu) + 24 tRNA(Lys) + 23 tRNA(Met) + 50 tRNA(Phe) + 23 tRNA(Pro) + 34 tRNA(Ser) + 28 tRNA(Thr) + 19 tRNA(Trp) + 35 tRNA(Val) + 24 tRNA(Asp) + 17 tRNA (Glu) + PAS_chr1-1_0069_peptide  (cytoplasm)

1334. PAS_chr1-1_0069_Post_translation_PSTA_sec_RAC_complex
   PAS_chr1-1_0069_peptide => PAS_chr1-1_0069_translocate_1  (cytoplasm)

1335. PAS_chr1-1_0069_Post_translation_PSTA_sec_Ssa1_Ydj1_Snl1_complex
   H2O + ATP + PAS_chr1-1_0069_translocate_1 => H+ + Phosphate + ADP + PAS_chr1-1_0069_translocate_2  (cytoplasm)

1336. PAS_chr1-1_0069_Post_translation_PSTA_sec_SEC61SEC63C_complex
   PAS_chr1-1_0069_translocate_2 => PAS_chr1-1_0069_translocate_3  (cytoplasm)

1337. r_PAS_chr1-1_0072_peptide_translation
   1450 H2O + 725 ATP + 725 GTP + 14 L-Tyrosyl-tRNA(Tyr) + 35 L-Alanyl-tRNA(Ala) + 11 L-Arginyl-tRNA(Arg) + 20 L-Asparaginyl-tRNA(Asn) + 3 L-Cysteinyl-tRNA(Cys) + 12 L-Glutaminyl-tRNA(Gln) + 29 Glycyl-tRNA(Gly) + 11 L-Histidyl-tRNA(His) + 19 L-Isoleucyl-tRNA(Ile) + 29 L-Leucyl-tRNA(Leu) + 28 L-Lysine-tRNA (Lys) + 8 L-Methionyl-tRNA (Met) + 16 L-Phenylalanyl-tRNA(Phe) + 16 L-Prolyl-tRNA(Pro) + 22 L-Seryl-tRNA(Ser) + 15 L-Threonyl-tRNA(Thr) + 3 L-Tryptophanyl-tRNA(Trp) + 26 L-Valyl-tRNA(Val) + 21 L-Aspartyl-tRNA(Asp) + 24 L-Glutamyl-tRNA(Glu) => 1450 H+ + 1450 Phosphate + 725 ADP + 725 GDP + 14 tRNA(Tyr) + 35 tRNA(Ala) + 11 tRNA(Arg) + 20 tRNA(Asn) + 3 tRNA(Cys) + 12 tRNA(Gln) + 29 tRNA(Gly) + 11 tRNA(His) + 19 tRNA(Ile) + 29 tRNA(Leu) + 28 tRNA(Lys) + 8 tRNA(Met) + 16 tRNA(Phe) + 16 tRNA(Pro) + 22 tRNA(Ser) + 15 tRNA(Thr) + 3 tRNA(Trp) + 26 tRNA(Val) + 21 tRNA(Asp) + 24 tRNA (Glu) + PAS_chr1-1_0072_peptide  (cytoplasm)

1338. PAS_chr1-1_0072 folding into c
   PAS_chr1-1_0072_peptide => PAS_chr1-1_0072_folding  (cytoplasm)

1339. FBA2_no_1_fwd_complex_formation
   PAS_chr1-1_0072_folding => FBA2_no_1_fwd_complex  (cytoplasm)

1340. FBA2_no_1_rvs_complex_formation
   PAS_chr1-1_0072_folding => FBA2_no_1_rvs_complex  (cytoplasm)

1341. FBA3_no_1_fwd_complex_formation
   PAS_chr1-1_0072_folding => FBA3_no_1_fwd_complex  (cytoplasm)

1342. FBA3_no_1_rvs_complex_formation
   PAS_chr1-1_0072_folding => FBA3_no_1_rvs_complex  (cytoplasm)

1343. FBA_no_1_fwd_complex_formation
   PAS_chr1-1_0072_folding => FBA_no_1_fwd_complex  (cytoplasm)

1344. FBA_no_1_rvs_complex_formation
   PAS_chr1-1_0072_folding => FBA_no_1_rvs_complex  (cytoplasm)

1345. FBAx_no_1_fwd_complex_formation
   PAS_chr1-1_0072_folding => FBAx_no_1_fwd_complex  (cytoplasm)

1346. FBAx_no_1_rvs_complex_formation
   PAS_chr1-1_0072_folding => FBAx_no_1_rvs_complex  (cytoplasm)

1347. FBA3x_no_1_fwd_complex_formation
   PAS_chr1-1_0072_folding => FBA3x_no_1_fwd_complex  (cytoplasm)

1348. FBA3x_no_1_rvs_complex_formation
   PAS_chr1-1_0072_folding => FBA3x_no_1_rvs_complex  (cytoplasm)

1349. PAS_chr1-1_0072 Misfolding
   PAS_chr1-1_0072_folding => PAS_chr1-1_0072_misfolding  (cytoplasm)

1350. PAS_chr1-1_0072 Misfolding
   PAS_chr1-1_0072_misfolding => PAS_chr1-1_0072_subunit  (cytoplasm)

1351. r_PAS_chr1-1_0072_subunit_degradation
   469 H2O + 469 ATP + PAS_chr1-1_0072_subunit => 469 H+ + 469 Phosphate + 12 L-Glutamine + 24 L-Glutamate + 469 ADP + 8 L-Methionine + 22 L-Serine + 35 L-Alanine + 21 L-Aspartate + 29 Glycine + 20 L-Asparagine + 11 L-Arginine + 3 L-Tryptophan + 16 L-Phenylalanine + 28 L-Lysine + 14 L-Tyrosine + 15 L-Threonine + 3 L-Cysteine + 29 L-Leucine + 11 L-Histidine + 26 L-Valine + 16 L-Proline + 19 L-Isoleucine  (cytoplasm)

1352. r_PAS_chr1-1_0079_peptide_translation
   1674 H2O + 837 ATP + 837 GTP + 18 L-Tyrosyl-tRNA(Tyr) + 14 L-Alanyl-tRNA(Ala) + 10 L-Arginyl-tRNA(Arg) + 24 L-Asparaginyl-tRNA(Asn) + 5 L-Cysteinyl-tRNA(Cys) + 16 L-Glutaminyl-tRNA(Gln) + 13 Glycyl-tRNA(Gly) + 4 L-Histidyl-tRNA(His) + 34 L-Isoleucyl-tRNA(Ile) + 57 L-Leucyl-tRNA(Leu) + 34 L-Lysine-tRNA (Lys) + 8 L-Methionyl-tRNA (Met) + 19 L-Phenylalanyl-tRNA(Phe) + 6 L-Prolyl-tRNA(Pro) + 36 L-Seryl-tRNA(Ser) + 23 L-Threonyl-tRNA(Thr) + 7 L-Tryptophanyl-tRNA(Trp) + 20 L-Valyl-tRNA(Val) + 30 L-Aspartyl-tRNA(Asp) + 40 L-Glutamyl-tRNA(Glu) => 1674 H+ + 1674 Phosphate + 837 ADP + 837 GDP + 18 tRNA(Tyr) + 14 tRNA(Ala) + 10 tRNA(Arg) + 24 tRNA(Asn) + 5 tRNA(Cys) + 16 tRNA(Gln) + 13 tRNA(Gly) + 4 tRNA(His) + 34 tRNA(Ile) + 57 tRNA(Leu) + 34 tRNA(Lys) + 8 tRNA(Met) + 19 tRNA(Phe) + 6 tRNA(Pro) + 36 tRNA(Ser) + 23 tRNA(Thr) + 7 tRNA(Trp) + 20 tRNA(Val) + 30 tRNA(Asp) + 40 tRNA (Glu) + PAS_chr1-1_0079_peptide  (cytoplasm)

1353. PAS_chr1-1_0079 folding into c
   PAS_chr1-1_0079_peptide => PAS_chr1-1_0079_folding  (cytoplasm)

1354. NTP1_no_5_fwd_complex_formation
   PAS_chr1-1_0079_folding => NTP1_no_5_fwd_complex  (cytoplasm)

1355. PAS_chr1-1_0079 Misfolding
   PAS_chr1-1_0079_folding => PAS_chr1-1_0079_misfolding  (cytoplasm)

1356. PAS_chr1-1_0079 Misfolding
   PAS_chr1-1_0079_misfolding => PAS_chr1-1_0079_subunit  (cytoplasm)

1357. r_PAS_chr1-1_0079_subunit_degradation
   542 H2O + 542 ATP + PAS_chr1-1_0079_subunit => 542 H+ + 542 Phosphate + 16 L-Glutamine + 40 L-Glutamate + 542 ADP + 8 L-Methionine + 36 L-Serine + 14 L-Alanine + 30 L-Aspartate + 13 Glycine + 24 L-Asparagine + 10 L-Arginine + 7 L-Tryptophan + 19 L-Phenylalanine + 34 L-Lysine + 18 L-Tyrosine + 23 L-Threonine + 5 L-Cysteine + 57 L-Leucine + 4 L-Histidine + 20 L-Valine + 6 L-Proline + 34 L-Isoleucine  (cytoplasm)

1358. r_PAS_chr1-1_0081_peptide_translation
   1290 H2O + 645 ATP + 645 GTP + 12 L-Tyrosyl-tRNA(Tyr) + 23 L-Alanyl-tRNA(Ala) + 15 L-Arginyl-tRNA(Arg) + 15 L-Asparaginyl-tRNA(Asn) + 5 L-Cysteinyl-tRNA(Cys) + 18 L-Glutaminyl-tRNA(Gln) + 33 Glycyl-tRNA(Gly) + 7 L-Histidyl-tRNA(His) + 25 L-Isoleucyl-tRNA(Ile) + 30 L-Leucyl-tRNA(Leu) + 16 L-Lysine-tRNA (Lys) + 12 L-Methionyl-tRNA (Met) + 11 L-Phenylalanyl-tRNA(Phe) + 13 L-Prolyl-tRNA(Pro) + 22 L-Seryl-tRNA(Ser) + 18 L-Threonyl-tRNA(Thr) + 3 L-Tryptophanyl-tRNA(Trp) + 28 L-Valyl-tRNA(Val) + 4 L-Aspartyl-tRNA(Asp) + 12 L-Glutamyl-tRNA(Glu) => 1290 H+ + 1290 Phosphate + 645 ADP + 645 GDP + 12 tRNA(Tyr) + 23 tRNA(Ala) + 15 tRNA(Arg) + 15 tRNA(Asn) + 5 tRNA(Cys) + 18 tRNA(Gln) + 33 tRNA(Gly) + 7 tRNA(His) + 25 tRNA(Ile) + 30 tRNA(Leu) + 16 tRNA(Lys) + 12 tRNA(Met) + 11 tRNA(Phe) + 13 tRNA(Pro) + 22 tRNA(Ser) + 18 tRNA(Thr) + 3 tRNA(Trp) + 28 tRNA(Val) + 4 tRNA(Asp) + 12 tRNA (Glu) + PAS_chr1-1_0081_peptide  (cytoplasm)

1359. PAS_chr1-1_0081_Post_translation_PSTA_sec_RAC_complex
   PAS_chr1-1_0081_peptide => PAS_chr1-1_0081_translocate_1  (cytoplasm)

1360. PAS_chr1-1_0081_Post_translation_PSTA_sec_Ssa1_Ydj1_Snl1_complex
   H2O + ATP + PAS_chr1-1_0081_translocate_1 => H+ + Phosphate + ADP + PAS_chr1-1_0081_translocate_2  (cytoplasm)

1361. PAS_chr1-1_0081_Post_translation_PSTA_sec_SEC61SEC63C_complex
   PAS_chr1-1_0081_translocate_2 => PAS_chr1-1_0081_translocate_3  (cytoplasm)

1362. r_PAS_chr1-1_0103_peptide_translation
   1226 H2O + 613 ATP + 613 GTP + 11 L-Tyrosyl-tRNA(Tyr) + 16 L-Alanyl-tRNA(Ala) + 11 L-Arginyl-tRNA(Arg) + 9 L-Asparaginyl-tRNA(Asn) + 6 L-Cysteinyl-tRNA(Cys) + 16 L-Glutaminyl-tRNA(Gln) + 18 Glycyl-tRNA(Gly) + 9 L-Histidyl-tRNA(His) + 23 L-Isoleucyl-tRNA(Ile) + 23 L-Leucyl-tRNA(Leu) + 13 L-Lysine-tRNA (Lys) + 5 L-Methionyl-tRNA (Met) + 17 L-Phenylalanyl-tRNA(Phe) + 24 L-Prolyl-tRNA(Pro) + 24 L-Seryl-tRNA(Ser) + 22 L-Threonyl-tRNA(Thr) + 10 L-Tryptophanyl-tRNA(Trp) + 13 L-Valyl-tRNA(Val) + 21 L-Aspartyl-tRNA(Asp) + 15 L-Glutamyl-tRNA(Glu) => 1226 H+ + 1226 Phosphate + 613 ADP + 613 GDP + 11 tRNA(Tyr) + 16 tRNA(Ala) + 11 tRNA(Arg) + 9 tRNA(Asn) + 6 tRNA(Cys) + 16 tRNA(Gln) + 18 tRNA(Gly) + 9 tRNA(His) + 23 tRNA(Ile) + 23 tRNA(Leu) + 13 tRNA(Lys) + 5 tRNA(Met) + 17 tRNA(Phe) + 24 tRNA(Pro) + 24 tRNA(Ser) + 22 tRNA(Thr) + 10 tRNA(Trp) + 13 tRNA(Val) + 21 tRNA(Asp) + 15 tRNA (Glu) + PAS_chr1-1_0103_peptide  (cytoplasm)

1363. PAS_chr1-1_0103 signal peptide recognition
   PAS_chr1-1_0103_peptide => PAS_chr1-1_0103_translocate_1  (cytoplasm)

1364. PAS_chr1-1_0103 signal peptide recognition
   PAS_chr1-1_0103_translocate_1 => PAS_chr1-1_0103_translocate_2  (cytoplasm)

1365. Biding of PAS_chr1-1_0103-SRPC-SRC to the translocator SEC61C SRCPC and SRC dissociation
   2 H2O + 2 GTP + PAS_chr1-1_0103_translocate_2 => H+ + 2 Phosphate + 2 GDP + PAS_chr1-1_0103_translocate_3  (cytoplasm)

1366. Biding of PAS_chr1-1_0103-SRPC-SRC to the translocator SEC61C alternative SRCPC and SRC dissociation
   2 H2O + 2 GTP + PAS_chr1-1_0103_translocate_2 => H+ + 2 Phosphate + 2 GDP + PAS_chr1-1_0103_translocate_3  (cytoplasm)

1367. r_PAS_chr1-1_0107_peptide_translation
   1834 H2O + 917 ATP + 917 GTP + 17 L-Tyrosyl-tRNA(Tyr) + 40 L-Alanyl-tRNA(Ala) + 14 L-Arginyl-tRNA(Arg) + 21 L-Asparaginyl-tRNA(Asn) + 5 L-Cysteinyl-tRNA(Cys) + 18 L-Glutaminyl-tRNA(Gln) + 52 Glycyl-tRNA(Gly) + 4 L-Histidyl-tRNA(His) + 29 L-Isoleucyl-tRNA(Ile) + 30 L-Leucyl-tRNA(Leu) + 33 L-Lysine-tRNA (Lys) + 8 L-Methionyl-tRNA (Met) + 20 L-Phenylalanyl-tRNA(Phe) + 16 L-Prolyl-tRNA(Pro) + 36 L-Seryl-tRNA(Ser) + 18 L-Threonyl-tRNA(Thr) + 6 L-Tryptophanyl-tRNA(Trp) + 38 L-Valyl-tRNA(Val) + 18 L-Aspartyl-tRNA(Asp) + 35 L-Glutamyl-tRNA(Glu) => 1834 H+ + 1834 Phosphate + 917 ADP + 917 GDP + 17 tRNA(Tyr) + 40 tRNA(Ala) + 14 tRNA(Arg) + 21 tRNA(Asn) + 5 tRNA(Cys) + 18 tRNA(Gln) + 52 tRNA(Gly) + 4 tRNA(His) + 29 tRNA(Ile) + 30 tRNA(Leu) + 33 tRNA(Lys) + 8 tRNA(Met) + 20 tRNA(Phe) + 16 tRNA(Pro) + 36 tRNA(Ser) + 18 tRNA(Thr) + 6 tRNA(Trp) + 38 tRNA(Val) + 18 tRNA(Asp) + 35 tRNA (Glu) + PAS_chr1-1_0107_peptide  (cytoplasm)

1368. PAS_chr1-1_0107 folding into c
   PAS_chr1-1_0107_peptide => PAS_chr1-1_0107_folding  (cytoplasm)

1369. GLUDyi_no_1_fwd_complex_formation
   PAS_chr1-1_0107_folding => GLUDyi_no_1_fwd_complex  (cytoplasm)

1370. PAS_chr1-1_0107 Misfolding
   PAS_chr1-1_0107_folding => PAS_chr1-1_0107_misfolding  (cytoplasm)

1371. PAS_chr1-1_0107 Misfolding
   PAS_chr1-1_0107_misfolding => PAS_chr1-1_0107_subunit  (cytoplasm)

1372. r_PAS_chr1-1_0107_subunit_degradation
   594 H2O + 594 ATP + PAS_chr1-1_0107_subunit => 594 H+ + 594 Phosphate + 18 L-Glutamine + 35 L-Glutamate + 594 ADP + 8 L-Methionine + 36 L-Serine + 40 L-Alanine + 18 L-Aspartate + 52 Glycine + 21 L-Asparagine + 14 L-Arginine + 6 L-Tryptophan + 20 L-Phenylalanine + 33 L-Lysine + 17 L-Tyrosine + 18 L-Threonine + 5 L-Cysteine + 30 L-Leucine + 4 L-Histidine + 38 L-Valine + 16 L-Proline + 29 L-Isoleucine  (cytoplasm)

1373. r_PAS_chr1-1_0111_peptide_translation
   2850 H2O + 1425 ATP + 1425 GTP + 29 L-Tyrosyl-tRNA(Tyr) + 53 L-Alanyl-tRNA(Ala) + 36 L-Arginyl-tRNA(Arg) + 28 L-Asparaginyl-tRNA(Asn) + 9 L-Cysteinyl-tRNA(Cys) + 26 L-Glutaminyl-tRNA(Gln) + 47 Glycyl-tRNA(Gly) + 21 L-Histidyl-tRNA(His) + 33 L-Isoleucyl-tRNA(Ile) + 74 L-Leucyl-tRNA(Leu) + 41 L-Lysine-tRNA (Lys) + 8 L-Methionyl-tRNA (Met) + 22 L-Phenylalanyl-tRNA(Phe) + 30 L-Prolyl-tRNA(Pro) + 52 L-Seryl-tRNA(Ser) + 48 L-Threonyl-tRNA(Thr) + 10 L-Tryptophanyl-tRNA(Trp) + 60 L-Valyl-tRNA(Val) + 38 L-Aspartyl-tRNA(Asp) + 47 L-Glutamyl-tRNA(Glu) => 2850 H+ + 2850 Phosphate + 1425 ADP + 1425 GDP + 29 tRNA(Tyr) + 53 tRNA(Ala) + 36 tRNA(Arg) + 28 tRNA(Asn) + 9 tRNA(Cys) + 26 tRNA(Gln) + 47 tRNA(Gly) + 21 tRNA(His) + 33 tRNA(Ile) + 74 tRNA(Leu) + 41 tRNA(Lys) + 8 tRNA(Met) + 22 tRNA(Phe) + 30 tRNA(Pro) + 52 tRNA(Ser) + 48 tRNA(Thr) + 10 tRNA(Trp) + 60 tRNA(Val) + 38 tRNA(Asp) + 47 tRNA (Glu) + PAS_chr1-1_0111_peptide  (cytoplasm)

1374. PAS_chr1-1_0111 folding into c
   PAS_chr1-1_0111_peptide => PAS_chr1-1_0111_folding  (cytoplasm)

1375. AMPTASECG_no_4_fwd_complex_formation
   PAS_chr1-1_0111_folding => AMPTASECG_no_4_fwd_complex  (cytoplasm)

1376. PAS_chr1-1_0111 Misfolding
   PAS_chr1-1_0111_folding => PAS_chr1-1_0111_misfolding  (cytoplasm)

1377. PAS_chr1-1_0111 Misfolding
   PAS_chr1-1_0111_misfolding => PAS_chr1-1_0111_subunit  (cytoplasm)

1378. r_PAS_chr1-1_0111_subunit_degradation
   924 H2O + 924 ATP + PAS_chr1-1_0111_subunit => 924 H+ + 924 Phosphate + 26 L-Glutamine + 47 L-Glutamate + 924 ADP + 8 L-Methionine + 52 L-Serine + 53 L-Alanine + 38 L-Aspartate + 47 Glycine + 28 L-Asparagine + 36 L-Arginine + 10 L-Tryptophan + 22 L-Phenylalanine + 41 L-Lysine + 29 L-Tyrosine + 48 L-Threonine + 9 L-Cysteine + 74 L-Leucine + 21 L-Histidine + 60 L-Valine + 30 L-Proline + 33 L-Isoleucine  (cytoplasm)

1379. r_PAS_chr1-1_0114_peptide_translation
   1478 H2O + 739 ATP + 739 GTP + 12 L-Tyrosyl-tRNA(Tyr) + 21 L-Alanyl-tRNA(Ala) + 12 L-Arginyl-tRNA(Arg) + 17 L-Asparaginyl-tRNA(Asn) + 8 L-Cysteinyl-tRNA(Cys) + 8 L-Glutaminyl-tRNA(Gln) + 28 Glycyl-tRNA(Gly) + 7 L-Histidyl-tRNA(His) + 27 L-Isoleucyl-tRNA(Ile) + 36 L-Leucyl-tRNA(Leu) + 31 L-Lysine-tRNA (Lys) + 7 L-Methionyl-tRNA (Met) + 16 L-Phenylalanyl-tRNA(Phe) + 7 L-Prolyl-tRNA(Pro) + 26 L-Seryl-tRNA(Ser) + 16 L-Threonyl-tRNA(Thr) + 5 L-Tryptophanyl-tRNA(Trp) + 33 L-Valyl-tRNA(Val) + 30 L-Aspartyl-tRNA(Asp) + 22 L-Glutamyl-tRNA(Glu) => 1478 H+ + 1478 Phosphate + 739 ADP + 739 GDP + 12 tRNA(Tyr) + 21 tRNA(Ala) + 12 tRNA(Arg) + 17 tRNA(Asn) + 8 tRNA(Cys) + 8 tRNA(Gln) + 28 tRNA(Gly) + 7 tRNA(His) + 27 tRNA(Ile) + 36 tRNA(Leu) + 31 tRNA(Lys) + 7 tRNA(Met) + 16 tRNA(Phe) + 7 tRNA(Pro) + 26 tRNA(Ser) + 16 tRNA(Thr) + 5 tRNA(Trp) + 33 tRNA(Val) + 30 tRNA(Asp) + 22 tRNA (Glu) + PAS_chr1-1_0114_peptide  (cytoplasm)

1380. PAS_chr1-1_0114 folding into c
   PAS_chr1-1_0114_peptide => PAS_chr1-1_0114_folding  (cytoplasm)

1381. NTP1_no_6_fwd_complex_formation
   PAS_chr1-1_0114_folding => NTP1_no_6_fwd_complex  (cytoplasm)

1382. PAS_chr1-1_0114 Misfolding
   PAS_chr1-1_0114_folding => PAS_chr1-1_0114_misfolding  (cytoplasm)

1383. PAS_chr1-1_0114 Misfolding
   PAS_chr1-1_0114_misfolding => PAS_chr1-1_0114_subunit  (cytoplasm)

1384. r_PAS_chr1-1_0114_subunit_degradation
   478 H2O + 478 ATP + PAS_chr1-1_0114_subunit => 478 H+ + 478 Phosphate + 8 L-Glutamine + 22 L-Glutamate + 478 ADP + 7 L-Methionine + 26 L-Serine + 21 L-Alanine + 30 L-Aspartate + 28 Glycine + 17 L-Asparagine + 12 L-Arginine + 5 L-Tryptophan + 16 L-Phenylalanine + 31 L-Lysine + 12 L-Tyrosine + 16 L-Threonine + 8 L-Cysteine + 36 L-Leucine + 7 L-Histidine + 33 L-Valine + 7 L-Proline + 27 L-Isoleucine  (cytoplasm)

1385. r_PAS_chr1-1_0117_peptide_translation
   4890 H2O + 2445 ATP + 2445 GTP + 12 L-Tyrosyl-tRNA(Tyr) + 97 L-Alanyl-tRNA(Ala) + 60 L-Arginyl-tRNA(Arg) + 40 L-Asparaginyl-tRNA(Asn) + 14 L-Cysteinyl-tRNA(Cys) + 35 L-Glutaminyl-tRNA(Gln) + 75 Glycyl-tRNA(Gly) + 23 L-Histidyl-tRNA(His) + 87 L-Isoleucyl-tRNA(Ile) + 133 L-Leucyl-tRNA(Leu) + 62 L-Lysine-tRNA (Lys) + 22 L-Methionyl-tRNA (Met) + 57 L-Phenylalanyl-tRNA(Phe) + 48 L-Prolyl-tRNA(Pro) + 111 L-Seryl-tRNA(Ser) + 81 L-Threonyl-tRNA(Thr) + 18 L-Tryptophanyl-tRNA(Trp) + 103 L-Valyl-tRNA(Val) + 80 L-Aspartyl-tRNA(Asp) + 64 L-Glutamyl-tRNA(Glu) => 4890 H+ + 4890 Phosphate + 2445 ADP + 2445 GDP + 12 tRNA(Tyr) + 97 tRNA(Ala) + 60 tRNA(Arg) + 40 tRNA(Asn) + 14 tRNA(Cys) + 35 tRNA(Gln) + 75 tRNA(Gly) + 23 tRNA(His) + 87 tRNA(Ile) + 133 tRNA(Leu) + 62 tRNA(Lys) + 22 tRNA(Met) + 57 tRNA(Phe) + 48 tRNA(Pro) + 111 tRNA(Ser) + 81 tRNA(Thr) + 18 tRNA(Trp) + 103 tRNA(Val) + 80 tRNA(Asp) + 64 tRNA (Glu) + PAS_chr1-1_0117_peptide  (cytoplasm)

1386. PAS_chr1-1_0117_Post_translation_PSTA_sec_RAC_complex
   PAS_chr1-1_0117_peptide => PAS_chr1-1_0117_translocate_1  (cytoplasm)

1387. PAS_chr1-1_0117_Post_translation_PSTA_sec_Ssa1_Ydj1_Snl1_complex
   H2O + ATP + PAS_chr1-1_0117_translocate_1 => H+ + Phosphate + ADP + PAS_chr1-1_0117_translocate_2  (cytoplasm)